One subsystem of Lactobacillus paralimentarius DSM 13238 = JCM 10415 (Tjmoutinho/Lactobacillus), a genome-scale metabolic model of Companilactobacillus paralimentarius DSM 13238 = JCM 10415: 35 reactions and 32 genes.
The model file names no subsystems; reactions are grouped by the subsystem or pathway that their identifiers have in BiGG, VMH, KEGG or MetaCyc, so a group may be only a fragment of its pathway.

1. IMP:diphosphate phospho-D-ribosyltransferase, EC 2.4.2.8
   PRPP + HYXN → PPi + H+ + IMP  (cytosol)
   Genes: 1122151_._5_._peg_._821

2. IMP:L-aspartate ligase (GDP-forming), EC 6.3.4.4
   GTP + L-Aspartate + IMP → Phosphate + GDP + 2 H+ + Adenylosuccinate  (cytosol)
   Genes: 1122151_._5_._peg_._1929

3. N6-(1,2-dicarboxyethyl)AMP AMP-lyase (fumarate-forming), EC 4.3.2.2
   Adenylosuccinate ⇌ AMP + Fumarate  (cytosol)
   Genes: 1122151_._5_._peg_._22 or 1122151_._5_._peg_._22

4. 1-(5'-Phosphoribosyl)-5-amino-4-(N-succinocarboxamide)-imidazole AMP-lyase, EC 4.3.2.2
   SAICAR ⇌ H+ + Fumarate + AICAR  (cytosol)
   Genes: 1122151_._5_._peg_._22 or 1122151_._5_._peg_._22

5. 10-Formyltetrahydrofolate:5'-phosphoribosyl-5-amino-4-imidazolecarboxamide formyltransferase, EC 2.1.2.3
   10-Formyltetrahydrofolate + AICAR ⇌ Tetrahydrofolate + FAICAR  (cytosol)
   Genes: 1122151_._5_._peg_._1540 and 1122151_._5_._peg_._1540

6. 10-Formyltetrahydrofolate:5'-phosphoribosylglycinamide formyltransferase, EC 2.1.2.2
   10-Formyltetrahydrofolate + GAR ⇌ H+ + Tetrahydrofolate + N-Formyl-GAR  (cytosol)
   Genes: 1122151_._5_._peg_._1539 or 1122151_._5_._peg_._1539

7. 5'-Phosphoribosylformylglycinamide:L-glutamine amido-ligase (ADP-forming), EC 6.3.5.3
   H2O + ATP + L-Glutamine + N-Formyl-GAR → ADP + Phosphate + L-Glutamate + H+ + 5'-Phosphoribosylformylglycinamidine  (cytosol)
   Genes: 1122151_._5_._peg_._1535 and 1122151_._5_._peg_._1536

8. 2-(Formamido)-N1-(5-phosphoribosyl)acetamidine cyclo-ligase (ADP-forming), EC 6.3.3.1
   ATP + 5'-Phosphoribosylformylglycinamidine ⇌ ADP + Phosphate + H+ + AIR  (cytosol)
   Genes: 1122151_._5_._peg_._1538 or 1122151_._5_._peg_._1538

9. IMP 1,2-hydrolase (decyclizing), EC 2.1.2.3, 3.5.4.10
   H2O + IMP ⇌ FAICAR  (cytosol)
   Genes: 1122151_._5_._peg_._1540 and 1122151_._5_._peg_._1540

10. IMP:NAD+ oxidoreductase, EC 1.1.1.205
   H2O + NAD + IMP ⇌ NADH + H+ + XMP  (cytosol)
   Genes: 1122151_._5_._peg_._596

11. ATP phosphohydrolase (protein-secreting), EC 3.6.1.15, 3.6.1.3, 3.6.1.5
   H2O + ATP → ADP + Phosphate + H+  (cytosol)
   Genes: 1122151_._5_._peg_._1260 or 1122151_._5_._peg_._775

12. guanosine-3',5'-bis(diphosphate) 3'-diphosphohydrolase, EC 3.1.7.2
   H2O + Guanosine 3',5'-bis(diphosphate) → PPi + GDP  (cytosol)
   Genes: 1122151_._5_._peg_._637

13. ATP:AMP phosphotransferase, EC 2.7.4.3
   ATP + AMP + H+ ⇌ 2 ADP  (cytosol)
   Genes: 1122151_._5_._peg_._857

14. 2'-Deoxyguanosine 5'-triphosphate:oxydized-thioredoxin 2'-oxidoreductase, EC 1.17.4.2
   GTP + trdrd → H2O + dGTP + trdox  (cytosol)
   Genes: 1122151_._5_._peg_._192

15. ATP:deoxyguanosine 5'-phosphotransferase, EC 2.7.1.113
   ATP + Deoxyguanosine ⇌ ADP + H+ + dGMP  (cytosol)
   Genes: (1122151_._5_._peg_._167 and 1122151_._5_._peg_._167) or 1122151_._5_._peg_._167

16. ATP:(d)GMP phosphotransferase, EC 2.7.4.12, 2.7.4.8
   ATP + H+ + dGMP ⇌ ADP + dGDP  (cytosol)
   Genes: 1122151_._5_._peg_._1739 or 1122151_._5_._peg_._1739

17. AMP:diphosphate phospho-D-ribosyltransferase, EC 2.4.2.7, 2.4.2.8
   PRPP + Adenine → PPi + AMP + H+  (cytosol)
   Genes: 1122151_._5_._peg_._685

18. 5-phosphoribosylamine:diphosphate phospho-alpha-D-ribosyltransferase (glutamate-amidating), EC 2.4.2.14
   H2O + L-Glutamine + PRPP → PPi + L-Glutamate + H+ + 5-Phosphoribosylamine  (cytosol)
   Genes: 1122151_._5_._peg_._1537

19. 5-Phospho-D-ribosylamine:glycine ligase (ADP-forming), EC 6.3.4.13
   ATP + Glycine + 5-Phosphoribosylamine → ADP + Phosphate + H+ + GAR  (cytosol)
   Genes: 1122151_._5_._peg_._1541

20. GMP:diphosphate 5-phospho-alpha-D-ribosyltransferase, EC 2.4.2.22, 2.4.2.7, 2.4.2.8
   PRPP + Guanine → PPi + H+ + GMP  (cytosol)
   Genes: 1122151_._5_._peg_._821

21. inosine-5'-phosphate:NADP+ oxidoreductase (aminating), EC 1.6.6.8, 1.7.1.7
   NADPH + 2 H+ + GMP → NADP + NH3 + IMP  (cytosol)
   Genes: 1122151_._5_._peg_._1840

22. ATP:GMP phosphotransferase, EC 2.7.4.8
   ATP + H+ + GMP ⇌ ADP + GDP  (cytosol)
   Genes: 1122151_._5_._peg_._1739 or 1122151_._5_._peg_._1739

23. 1-(5-Phosphoribosyl)-5-amino-4-carboxyimidazole:L-aspartate ligase (ADP-forming), EC 6.3.2.6
   ATP + L-Aspartate + 5'-Phosphoribosyl-4-carboxy-5-aminoimidazole → ADP + Phosphate + H+ + SAICAR  (cytosol)
   Genes: 1122151_._5_._peg_._1533 or 1122151_._5_._peg_._1538

24. ADPribose ribophosphohydrolase, EC 3.6.1.-, 3.6.1.13, 3.6.1.21
   H2O + ADPribose → AMP + 2 H+ + ribose-5-phosphate  (cytosol)
   Genes: 1122151_._5_._peg_._1010

25. ATP:deoxyadenosine 5'-phosphotransferase, EC 2.7.1.76
   ATP + Deoxyadenosine ⇌ ADP + H+ + dAMP  (cytosol)
   Genes: 1122151_._5_._peg_._167 and 1122151_._5_._peg_._167

26. ATP:dAMP phosphotransferase, EC 2.7.4.11, 2.7.4.3
   ATP + H+ + dAMP ⇌ ADP + dADP  (cytosol)
   Genes: 1122151_._5_._peg_._857

27. 2'-Deoxyadenosine 5'-diphosphate:oxidized-thioredoxin 2'-oxidoreductase, EC 1.17.4.1
   ADP + trdrd → H2O + dADP + trdox  (cytosol)
   Genes: 1122151_._5_._peg_._1337 and 1122151_._5_._peg_._1338 and 1122151_._5_._peg_._1339

28. ATP:GTP 3'-diphosphotransferase, EC 2.7.6.5
   ATP + GTP ⇌ AMP + 2 H+ + Guanosine 5'-triphosphate,3'-diphosphate  (cytosol)
   Genes: 1122151_._5_._peg_._637 or (1122151_._5_._peg_._2066 or 1122151_._5_._peg_._729)

29. ATP:adenosine 5'-phosphotransferase, EC 2.7.1.20, 2.7.1.74
   ATP + Adenosine ⇌ ADP + AMP + H+  (cytosol)
   Genes: 1122151_._5_._peg_._1804

30. 2'-Deoxyguanosine 5'-diphosphate:oxidized-thioredoxin 2'-oxidoreductase, EC 1.17.4.1
   GDP + trdrd → H2O + dGDP + trdox  (cytosol)
   Genes: 1122151_._5_._peg_._1337 and 1122151_._5_._peg_._1338 and 1122151_._5_._peg_._1339

31. 5-Hydroxyisourate amidohydrolase, EC 3.5.2.17
   H2O + 5-Hydroxyisourate → H+ + 5-Hydroxy-2-oxo-4-ureido-2,5-dihydro-1H-imidazole-5-carboxylate  (cytosol)
   Genes: 1122151_._5_._peg_._1185

32. rxn04457
   5-Hydroxy-2-oxo-4-ureido-2,5-dihydro-1H-imidazole-5-carboxylate → CO2 + (R)-Allantoin  (cytosol)

33. Guanine aminohydrolase, EC 3.5.4.3
   H2O + H+ + Guanine → NH3 + XAN  (cytosol)
   Genes: 1122151_._5_._peg_._1196 or 1122151_._5_._peg_._590

34. XMP:pyrophosphate phosphoribosyltransferase, EC 2.4.2.22, 2.4.2.8
   PRPP + XAN → PPi + H+ + XMP  (cytosol)
   Genes: 1122151_._5_._peg_._821 or 1122151_._5_._peg_._20

35. 2'-Deoxyadenosine 5'-triphosphate:oxydized-thioredoxin 2'-oxidoreductase, EC 1.17.4.2
   ATP + trdrd → H2O + dATP + trdox  (cytosol)
   Genes: 1122151_._5_._peg_._192

Genes: 1122151_._5_._peg_._821, 1122151_._5_._peg_._1260, 1122151_._5_._peg_._775, 1122151_._5_._peg_._22, 1122151_._5_._peg_._637, 1122151_._5_._peg_._1840, 1122151_._5_._peg_._857, 1122151_._5_._peg_._192, 1122151_._5_._peg_._167, 1122151_._5_._peg_._685, 1122151_._5_._peg_._1537, 1122151_._5_._peg_._1929, 1122151_._5_._peg_._1739, 1122151_._5_._peg_._1533, 1122151_._5_._peg_._1538, 1122151_._5_._peg_._20, 1122151_._5_._peg_._1540, 1122151_._5_._peg_._1010, 1122151_._5_._peg_._1541, 1122151_._5_._peg_._1337, 1122151_._5_._peg_._1338, 1122151_._5_._peg_._1339, 1122151_._5_._peg_._2066, 1122151_._5_._peg_._729, 1122151_._5_._peg_._596, 1122151_._5_._peg_._1535, 1122151_._5_._peg_._1536, 1122151_._5_._peg_._1804, 1122151_._5_._peg_._1185, 1122151_._5_._peg_._1196, 1122151_._5_._peg_._590, 1122151_._5_._peg_._1539

Subsystem: Purine metabolism